One subsystem of Path2Models BMID000000140859, a genome-scale metabolic model of Tannerella forsythia (strain ATCC 43037 / JCM 10827 / FDC 338): 27 reactions and 24 genes.
The model assigns no subsystems; reactions are grouped by the KEGG pathway of their KEGG reaction, so a group may be only a fragment of its pathway. Arrows are two-way because the pipeline did not curate directions.

- 2-oxoglutarate + L-tyrosine zwitterion <-> 3-(4-hydroxyphenyl)pyruvate + L-glutamate in the intracellular. L-tyrosine:2-oxoglutarate aminotransferase (EC 2.6.1.1, 2.6.1.5, 2.6.1.57, 2.6.1.9), encoded by BFO_RS07260 or BFO_RS12605.
- H(+) + H2O + dioxygen + L-tyrosine zwitterion <-> H(+) + NH4(+) + 3-(4-hydroxyphenyl)pyruvate + hydrogen peroxide in the intracellular. L-Tyrosine:oxygen oxidoreductase (deaminating) (EC 1.4.3.2), encoded by BFO_RS07260 or BFO_RS12605.
- pyruvate + L-tyrosine zwitterion <-> 3-(4-hydroxyphenyl)pyruvate + L-alanine zwitterion in the intracellular. L-tyrosine:pyruvate aminotransferase (EC 2.6.1.58), encoded by BFO_RS07260 or BFO_RS12605.
- CO(2) + 3-(4-hydroxyphenyl)pyruvate + NADPH <-> NADP(+) + prephenate in the intracellular. Prephenate:NADP+ oxidoreductase(decarboxylating) (EC 1.3.1.13, 1.3.1.43), encoded by MetaCyc_GHRQ_1674_MONOMER.
- H(+) + NADPH + 3-Dehydroshikimate <-> NADP(+) + shikimate in the intracellular. Shikimate:NADP+ 3-oxidoreductase (EC 1.1.1.25, 1.1.1.282), encoded by BFO_RS12160 or MetaCyc_GHRQ_2797_MONOMER.
- H(+) + 3-phosphoshikimate + ADP <-> ATP + shikimate in the intracellular. ATP:shikimate 3-phosphotransferase (EC 2.7.1.71), encoded by BFO_RS07670 or MetaCyc_GHRQ_1754_MONOMER.
- 3-Dehydroshikimate + pyrroloquinoline quinol(3-) <-> pyrroloquinoline quinone + shikimate in the intracellular. Shikimate:pyrroloquinoline-quinone 3-oxidoreductase (EC 1.1.5.8, 1.1.99.25), encoded by BFO_RS12160.
- H(+) + NADH(2-) + 3-Dehydroshikimate <-> shikimate + NAD(+) in the intracellular. shikimate:NAD+ 3-oxidoreductase (EC 1.1.1.-, 1.1.1.25, 1.1.1.282), encoded by BFO_RS12160.
- H2O + NAD(+) + L-phenylalanine <-> H(+) + NADH(2-) + NH4(+) + keto-phenylpyruvate in the intracellular. L-phenylalanine:NAD+ oxidoreductase (deaminating) (EC 1.4.1.20, 1.4.1.9), encoded by BFO_RS07260 or BFO_RS12605.
- prephenate + NAD(+) <-> NADH(2-) + CO(2) + 3-(4-hydroxyphenyl)pyruvate in the intracellular. Prephenate:NAD+ oxidoreductase(decarboxylating) (EC 1.3.1.12, 1.3.1.43, 1.3.1.52), encoded by MetaCyc_GHRQ_1674_MONOMER.
- H(+) + prephenate <-> CO(2) + H2O + keto-phenylpyruvate in the intracellular. prephenate hydro-lyase (decarboxylating; phenylpyruvate-forming) (EC 1.3.1.12, 4.2.1.51, 4.2.1.91), encoded by BFO_RS07340 or MetaCyc_GHRQ_1677_MONOMER.
- H(+) + L-arogenate(1-) <-> CO(2) + H2O + L-phenylalanine in the intracellular. L-arogenate hydro-lyase (decarboxylating; L-phenylalanine-forming) (EC 4.2.1.51, 4.2.1.91), encoded by BFO_RS07340.
- 2-oxoglutarate + L-phenylalanine <-> keto-phenylpyruvate + L-glutamate in the intracellular. L-Phenylalanine:2-oxoglutarate aminotransferase (EC 2.6.1.1, 2.6.1.24, 2.6.1.42, 2.6.1.5, 2.6.1.57, 2.6.1.58, 2.6.1.60, 2.6.1.7, 2.6.1.9), encoded by BFO_RS07260 or BFO_RS12605 or MetaCyc_GHRQ_1660_MONOMER.
- H(+) + anthranilate + pyruvate + L-glutamate <-> chorismate(2-) + L-glutamine zwitterion in the intracellular. Chorismate pyruvate-lyase (amino-accepting) (EC 4.1.3.27), encoded by BFO_RS00610.
- chorismate(2-) + phosphate <-> 5-O-(1-carboxylatovinyl)-3-phosphonatoshikimate in the intracellular. 5-O-(1-Carboxyvinyl)-3-phosphoshikimate phosphate-lyase (chorismate-forming) (EC 4.2.3.5), encoded by aroC or MetaCyc_GHRQ_2018_MONOMER.
- 3-phosphoshikimate + phosphoenolpyruvate <-> 5-O-(1-carboxylatovinyl)-3-phosphonatoshikimate + phosphate in the intracellular. Phosphoenolpyruvate:3-phosphoshikimate 5-O-(1-carboxyvinyl)-transferase (EC 2.5.1.19), encoded by BFO_RS04080 or MetaCyc_GHRQ_933_MONOMER.
- H(+) + anthranilate + H2O + pyruvate <-> NH4(+) + chorismate(2-) in the intracellular. chorismate pyruvate-lyase (amino-accepting; anthranilate-forming) (EC 4.1.3.27), encoded by BFO_RS00610.
- chorismate(2-) <-> prephenate in the intracellular. Chorismate pyruvatemutase (EC 5.4.99.5), encoded by BFO_RS07330 or MetaCyc_GHRQ_1677_MONOMER.
- H2O + dioxygen + L-phenylalanine <-> NH4(+) + keto-phenylpyruvate + hydrogen peroxide in the intracellular. L-Phenylalanine:oxygen oxidoreductase (deaminating) (EC 1.4.3.2), encoded by BFO_RS07260 or BFO_RS12605.
- pyruvate + L-phenylalanine <-> keto-phenylpyruvate + L-alanine zwitterion in the intracellular. L-phenylalanine:pyruvate aminotransferase (EC 2.6.1.58), encoded by BFO_RS07260 or BFO_RS12605.
- H2O + L-tryptophan zwitterion <-> indole + L-serine in the intracellular. L-serine hydro-lyase (adding indole; L-tryptophan-forming) (EC 4.2.1.122, 4.2.1.20), encoded by BFO_RS03550.
- H2O + D-glyceraldehyde 3-phosphate + L-tryptophan zwitterion <-> L-serine + (1S,2R)-1-C-(indol-3-yl)glycerol 3-phosphate(2-) in the intracellular. L-serine hydro-lyase [adding 1-C-(indol-3-yl)glycerol 3-phosphate; L-tryptophan and glyceraldehyde-3-phosphate-forming] (EC 4.2.1.20), encoded by BFO_RS03550.
- H2O + 3-Dehydroshikimate <-> (-)-3-dehydroquinate in the intracellular. 3-Dehydroquinate hydro-lyase (EC 4.2.1.10), encoded by aroQ or MetaCyc_GHRQ_1459_MONOMER.
- (-)-3-dehydroquinate + phosphate <-> 7-phospho-2-dehydro-3-deoxy-D-arabino-heptonate in the intracellular. 2-Dehydro-3-deoxy-D-arabino-heptonate 7-phosphate phosphate-lyase (cyclyzing) (EC 4.2.3.4, 4.6.1.3), encoded by aroB or MetaCyc_GHRQ_755_MONOMER.
- H2O + D-erythrose 4-phosphate(2-) + phosphoenolpyruvate <-> 7-phospho-2-dehydro-3-deoxy-D-arabino-heptonate + phosphate in the intracellular. Phosphoenolpyruvate:D-erythrose-4-phosphate C-(1-carboxyvinyl)transferase (phosphate hydrolysing, 2-carboxy-2-oxoethyl-forming) (EC 2.5.1.54, 4.1.2.15), encoded by MetaCyc_GHRQ_255_MONOMER or MetaCyc_GHRQ_1675_MONOMER.
- methylglyoxal + D-fructofuranose 1,6-bisphosphate(4-) <-> 1-deoxy-D-threo-hexo-2,5-diulose 6-phosphate + D-glyceraldehyde 3-phosphate in the intracellular. 2-oxopropanal:D-fructose 1,6-bisphosphate glycerone-phosphotransferase (EC 2.2.1.11), encoded by MetaCyc_GHRQ_3173_MONOMER.
- 3-Dehydroshikimate <-> H2O + 3,4-dihydroxybenzoate in the intracellular. 3-dehydroshikimate hydro-lyase (EC 4.2.1.118), no gene assigned.

Genes: BFO_RS03550, BFO_RS07260, BFO_RS12605, MetaCyc_GHRQ_1660_MONOMER, aroC, MetaCyc_GHRQ_2018_MONOMER, BFO_RS00610, BFO_RS07330, MetaCyc_GHRQ_1677_MONOMER, BFO_RS07340, BFO_RS04080, MetaCyc_GHRQ_933_MONOMER, BFO_RS07670, MetaCyc_GHRQ_1754_MONOMER, BFO_RS12160, MetaCyc_GHRQ_2797_MONOMER, aroQ, MetaCyc_GHRQ_1459_MONOMER, aroB, MetaCyc_GHRQ_755_MONOMER, MetaCyc_GHRQ_3173_MONOMER, MetaCyc_GHRQ_255_MONOMER, MetaCyc_GHRQ_1675_MONOMER, MetaCyc_GHRQ_1674_MONOMER

Subsystem: Phenylalanine, tyrosine and tryptophan biosynthesis